One subsystem of AGORA2 Salmonella enterica subsp enterica serovar Enteritidis str CHS44, a genome-scale metabolic model of Salmonella enterica subsp enterica serovar Enteritidis str CHS44, version 2.01: 31 reactions and 56 genes.

1. 2-dehydro-3-deoxy-D-pentonate aldolase
   2-Dehydro-3-deoxy-L-pentonate <=> glycolaldehyde + Pyruvate  (cytosol)
   Genes: WP_001198739.1

2. 2-Dehydro-3-deoxy-D-fuconate glycolaldehyde
   2-Dehydro-3-deoxy-D-fuconate <=> (R)-lactaldehyde + Pyruvate  (cytosol)
   Genes: WP_001198739.1

3. lacaldehyde reductase (R-propane-1,2-diol forming), EC 1.1.1.77
   proton + (R)-lactaldehyde + Nicotinamide adenine dinucleotide - reduced <=> (R)-propane-1,2-diol + Nicotinamide adenine dinucleotide  (cytosol)
   Genes: WP_000013564.1 or SEECHS44_RS35600 or WP_000009264.1
   MetaNetX MNXR30684

4. Lacaldehyde reductase (R-propane-1,2-diol forming), NADPH, EC 1.1.1.21
   proton + (R)-lactaldehyde + Nicotinamide adenine dinucleotide phosphate - reduced <=> (R)-propane-1,2-diol + Nicotinamide adenine dinucleotide phosphate  (cytosol)
   Genes: SEECHS44_RS26200
   MetaNetX MNXR15079

5. arabinose-5-phosphate isomerase, EC 5.3.1.13
   D-ribulose 5-phosphate(2-) <=> D-Arabinose 5-phosphate  (cytosol)
   Genes: SEECHS44_RS39465 or SEECHS44_RS35825
   MetaNetX MNXR300

6. ATP:D-arabinose 5-phosphotransferase
   D-Arabinose + ATP <=> ADP + D-Arabinose 5-phosphate + proton  (cytosol)
   Genes: SEECHS44_RS36875
   MetaNetX MNXR8073

7. altronate hydrolase, EC 4.2.1.7
   D-Altronate => 2-Dehydro-3-deoxy-D-gluconate + Water  (cytosol)
   Genes: SEECHS44_RS30735
   MetaNetX MNXR686

8. 2-dehydro-3-deoxygluconokinase, EC 2.7.1.178, 2.7.1.45
   2-Dehydro-3-deoxy-D-gluconate + ATP => 2-Dehydro-3-deoxy-D-gluconate 6-phosphate + ADP + proton  (cytosol)
   Genes: SEECHS44_RS44705

9. 2-deoxy-D-gluconate 3-dehydrogenase
   2-Dehydro-3-deoxy-D-gluconate + Nicotinamide adenine dinucleotide <=> 2,5-Diketo-3-deoxy-D-gluconate + proton + Nicotinamide adenine dinucleotide - reduced  (cytosol)
   Genes: SEECHS44_RS35820 or WP_000602491.1

10. L-arabinose isomerase, EC 5.3.1.4
   L-arabinose <=> L-Ribulose  (cytosol)
   Genes: (SEECHS44_RS38200 or WP_000151703.1) or (SEECHS44_RS26360 or SEECHS44_RS29635 or SEECHS44_RS45755 or WP_001170622.1 or SEECHS44_RS42795)
   MetaNetX MNXR5440

11. 2-deoxy-D-gluconate 3-dehydrogenase
   2-Deoxy-D-gluconate + Nicotinamide adenine dinucleotide <=> 3-Dehydro-2-deoxy-D-gluconate + proton + Nicotinamide adenine dinucleotide - reduced  (cytosol)
   Genes: SEECHS44_RS35820 or WP_000602491.1

12. D ribose aldose ketose isomerase
   D-ribose <=> D-ribulose  (cytosol)
   Genes: SEECHS44_RS41050
   MetaNetX MNXR71594

13. L-Galactono-1,4-lactone:oxygen 3-oxidoreductase
   L-Galactono-1,4-lactone + O2 <=> L-ascorbate + Hydrogen peroxide + proton  (cytosol)
   Genes: WP_000853982.1

14. D-Gluconate:NAD+ 5-oxidoreductase
   D-gluconate + Nicotinamide adenine dinucleotide <=> 5-Dehydro-D-gluconate + proton + Nicotinamide adenine dinucleotide - reduced  (cytosol)
   Genes: WP_000998685.1 or WP_000125686.1

15. D-Galactono-1,4-lactone hydroxyacylhydrolase
   gamma-D-Galactonolactone + Water <=> D-Galactonate + proton  (cytosol)
   Genes: WP_000560527.1

16. ATP:D-galacturonate 1-phosphotransferase
   ATP + D-Galacturonate <=> ADP + D-Galacturonate 1-phosphate  (cytosol)
   Genes: WP_000132082.1

17. glucuronate isomerase (D-glucuronate), EC 5.3.1.12
   D-glucuronate <=> D-Fructuronate  (cytosol)
   Genes: WP_000190182.1 or SEECHS44_RS36415
   MetaNetX MNXR2849

18. Mannonate oxidoreductase, EC 1.1.1.57
   D-Mannonate + Nicotinamide adenine dinucleotide <=> D-Fructuronate + proton + Nicotinamide adenine dinucleotide - reduced  (cytosol)
   Genes: (SEECHS44_RS36410 or SEECHS44_RS33555 or SEECHS44_RS36150 or WP_001181268.1) or (WP_000379526.1 or WP_000437127.1)
   MetaNetX MNXR3421

19. glucuronate isomerase (D-galacturonate), EC 5.3.1.12
   D-Galacturonate <=> D-Tagaturonate  (cytosol)
   Genes: WP_000190182.1 or SEECHS44_RS36415
   MetaNetX MNXR84894

20. 3-keto-L-gulonate 6-phosphate decarboxylase, EC 4.1.1.85
   3-keto-L-gulonate-6-phosphate + proton => Carbon dioxide + L-Xylulose 5-phosphate  (cytosol)
   Genes: SEECHS44_RS40300
   MetaNetX MNXR3177

21. L-ribulose-5-phosphate 3-epimerase, EC 5.1.3.22, 5.-.-.-
   L-Ribulose 5-phosphate <=> L-Xylulose 5-phosphate  (cytosol)
   Genes: 702979.3.1096_38.peg or 702979.3.3377_37.peg or 702979.3.3953_38.peg
   MetaNetX MNXR5347

22. D-mannonate hydrolyase, EC 4.2.1.8
   D-Mannonate => 2-Dehydro-3-deoxy-D-gluconate + Water  (cytosol)
   Genes: SEECHS44_RS36405 or WP_000815479.1
   MetaNetX MNXR3617

23. ATP:D-ribulose-5-phosphate 1-phosphotransferase, EC 2.7.1.19
   ATP + D-ribulose 5-phosphate(2-) <=> ADP + proton + D-Ribulose 1,5-bisphosphate  (cytosol)
   Genes: WP_001274690.1 or SEECHS44_RS26565
   MetaNetX MNXR8268

24. L-ribulose-phosphate 4-epimerase, EC 5.1.3.4
   L-Ribulose 5-phosphate <=> D-xylulose 5-phosphate(2-)  (cytosol)
   Genes: WP_000888705.1 or SEECHS44_RS38195 or WP_000893174.1 or WP_001170769.1
   MetaNetX MNXR4588

25. Rhamnulokinase, EC 2.7.1.5
   ATP + L-xylulose <=> ADP + proton + L-Xylulose 1-phosphate  (cytosol)
   Genes: SEECHS44_RS29755 or WP_000143967.1
   MetaNetX MNXR73818

26. UDP galactose:undecaprenyl-phosphate galactose phosphotransferase
   Undecaprenyl phosphate + UDP-D-galactose(2-) <=> alpha-D-Galactosyl-diphosphoundecaprenol + UMP  (cytosol)
   Genes: SEECHS44_RS26350 or WP_000368707.1

27. UDP-glucose 4,6-hydro-lyase (UDP-4-dehydro-6-deoxy-D-glucose-forming)
   UDPglucose <=> Water + UDP-4-dehydro-6-deoxy-D-glucose  (cytosol)
   Genes: SEECHS44_RS36405 or WP_000815479.1

28. UDPglucoseNAD+ oxidoreductase, EC 1.1.1.22
   Water + 2 Nicotinamide adenine dinucleotide + UDPglucose <=> 3 proton + 2 Nicotinamide adenine dinucleotide - reduced + UDP-D-glucuronate  (cytosol)
   Genes: WP_000704825.1 or SEECHS44_RS26340
   MetaNetX MNXR70030

29. xylose isomerase, EC 5.3.1.5
   aldehydo-D-xylose <=> D-xylulose  (cytosol)
   Genes: (SEECHS44_RS44965 or WP_001149563.1) or (SEECHS44_RS28795 or WP_000790036.1)
   MetaNetX MNXR93714

30. 3-Dehydro-L-gulonate:NAD+ 2-oxidoreductase, EC 1.1.1.130
   3-dehydro-L-gulonate + Nicotinamide adenine dinucleotide phosphate <=> (4R,5S)-4,5,6-trihydroxy-2,3-dioxohexanoate + proton + Nicotinamide adenine dinucleotide phosphate - reduced  (cytosol)
   Genes: SEECHS44_RS45000 or SEECHS44_RS45000
   MetaNetX MNXR5409

31. 2,3 dioxo-L-gulonate reductase, EC 1.1.1.-
   (4R,5S)-4,5,6-trihydroxy-2,3-dioxohexanoate + proton + Nicotinamide adenine dinucleotide - reduced => 3-dehydro-L-gulonate + Nicotinamide adenine dinucleotide  (cytosol)
   Genes: SEECHS44_RS45000 or SEECHS44_RS45000
   MetaNetX MNXR1722

Genes: WP_001198739.1, SEECHS44_RS45000, SEECHS44_RS39465, SEECHS44_RS35825, SEECHS44_RS30735, SEECHS44_RS36875, SEECHS44_RS38200, WP_000151703.1, SEECHS44_RS26360, SEECHS44_RS29635, SEECHS44_RS45755, WP_001170622.1, SEECHS44_RS42795, SEECHS44_RS44705, SEECHS44_RS35820, WP_000602491.1, SEECHS44_RS41050, WP_000853982.1, WP_000998685.1, WP_000125686.1, WP_000560527.1, WP_000132082.1, WP_000190182.1, SEECHS44_RS36415, SEECHS44_RS40300, WP_000013564.1, SEECHS44_RS35600, WP_000009264.1, SEECHS44_RS26200, SEECHS44_RS36410, SEECHS44_RS33555, SEECHS44_RS36150, WP_001181268.1, WP_000379526.1, WP_000437127.1, SEECHS44_RS36405, WP_000815479.1, WP_001274690.1, SEECHS44_RS26565, 702979.3.1096_38.peg, 702979.3.3377_37.peg, 702979.3.3953_38.peg, WP_000888705.1, SEECHS44_RS38195, WP_000893174.1, WP_001170769.1, SEECHS44_RS29755, WP_000143967.1, SEECHS44_RS26350, WP_000368707.1, WP_000704825.1, SEECHS44_RS26340, SEECHS44_RS44965, WP_001149563.1, SEECHS44_RS28795, WP_000790036.1

Subsystem: Pentose and glucuronate interconversions